Pathway: Glyoxylate and dicarboxylate metabolism - Enterobacter sp. R4-368
KEGG pathway enr00630
Organism: Enterobacter sp. R4-368 (Prokaryotes > Bacteria > Enterobacteria > Enterobacter)
Derived from the reference map by orthology, which does not show that the pathway is active here.
Class: Metabolism > Carbohydrate metabolism

## Glyoxylate cycle (module M00012, complete in this genome)
1. Acetyl-CoA + Oxaloacetate <=> Citrate. Citrate + CoA <=> Acetyl-CoA + H2O + Oxaloacetate (R00351, EC 2.3.3.1). Catalysed by citrate synthase: gltA (H650_22310).
2. Citrate <=> cis-Aconitate. Citrate <=> cis-Aconitate + H2O (R01325, EC 4.2.1.3). Catalysed by aconitate hydratase: H650_01920; aconitate hydratase 2 / 2-methylisocitrate dehydratase: H650_19430.
3. cis-Aconitate <=> Isocitrate. Isocitrate <=> cis-Aconitate + H2O (R01900, EC 4.2.1.3). Catalysed by aconitate hydratase: H650_01920; aconitate hydratase 2 / 2-methylisocitrate dehydratase: H650_19430.
4. Isocitrate => Glyoxylate. Isocitrate <=> Succinate + Glyoxylate (R00479, EC 4.1.3.1). Catalysed by isocitrate/methylisocitrate lyase: H650_16660.
5. Acetyl-CoA + Glyoxylate <=> (S)-Malate. (S)-Malate + CoA <=> Acetyl-CoA + H2O + Glyoxylate (R00472, EC 2.3.3.9). Catalysed by malate synthase: H650_16655.
6. (S)-Malate <=> Oxaloacetate. (S)-Malate + NAD+ <=> Oxaloacetate + NADH + H+ (R00342, EC 1.1.1.37). Catalysed by malate dehydrogenase: H650_12645.

## Further reactions
Acetyl-CoA => Acetoacetyl-CoA. 2 Acetyl-CoA <=> CoA + Acetoacetyl-CoA (R00238, EC 2.3.1.9). Catalysed by acetyl-CoA C-acetyltransferase: H650_03760, H650_10500.
Acetoacetyl-CoA => (R)-3-Hydroxybutanoyl-CoA. (R)-3-Hydroxybutanoyl-CoA + NADP+ <=> Acetoacetyl-CoA + NADPH + H+ (R01977, EC 1.1.1.36). Catalysed by acetoacetyl-CoA reductase: H650_03765.
(R)-3-Hydroxybutanoyl-CoA => Crotonoyl-CoA. (R)-3-Hydroxybutanoyl-CoA <=> Crotonoyl-CoA + H2O (R03027, EC 4.2.1.55). Catalysed by 3-hydroxybutyryl-CoA dehydratase: H650_03750.
(R)-Methylmalonyl-CoA <=> Succinyl-CoA (R00833, EC 5.4.99.2). Catalysed by methylmalonyl-CoA mutase: H650_21240.
2-Phosphoglycolate => Glycolate. 2-Phosphoglycolate + H2O <=> Glycolate + Orthophosphate (R01334, EC 3.1.3.18). Catalysed by phosphoglycolate phosphatase: H650_13325.
Hydrogen peroxide => Oxygen. 2 Hydrogen peroxide <=> Oxygen + 2 H2O (R00009, EC 1.11.1.6). Catalysed by catalase: H650_02385, katE (H650_04370).
Glycine => L-Serine. 5,10-Methylenetetrahydrofolate + Glycine + H2O <=> Tetrahydrofolate + L-Serine (R00945, EC 2.1.2.1). Catalysed by glycine hydroxymethyltransferase: H650_08525.
Hydroxypyruvate => D-Glycerate. D-Glycerate + NAD+ <=> Hydroxypyruvate + NADH + H+ (R01388, EC 1.1.1.81). Catalysed by glyoxylate/hydroxypyruvate/2-ketogluconate reductase: H650_14205; glyoxylate/hydroxypyruvate reductase: ghrA (H650_24260).
Hydroxypyruvate => D-Glycerate. D-Glycerate + NADP+ <=> Hydroxypyruvate + NADPH + H+ (R01392, EC 1.1.1.79, 1.1.1.81). Catalysed by glyoxylate/hydroxypyruvate/2-ketogluconate reductase: H650_14205; glyoxylate/hydroxypyruvate reductase: ghrA.
Glycine => Ammonia. Glycine + Tetrahydrofolate + NAD+ <=> 5,10-Methylenetetrahydrofolate + Ammonia + CO2 + NADH + H+ (R01221, EC 1.4.1.27). Catalysed by glycine cleavage system P protein (glycine dehydrogenase): H650_10835; dihydrolipoyl dehydrogenase: H650_19415; glycine cleavage system T protein (aminomethyltransferase): gcvT (H650_10845); glycine cleavage system H protein: H650_10840.
Formate <=> CO2. Formate + NAD+ <=> H+ + CO2 + NADH (R00519, EC 1.17.1.9). Catalysed by formate dehydrogenase major subunit: H650_01090, H650_15415, H650_15420; formate dehydrogenase iron-sulfur subunit: H650_15410; formate dehydrogenase subunit gamma: H650_15405.
Glycolaldehyde <=> Glycolate. Glycolaldehyde + NAD+ + H2O <=> Glycolate + NADH + H+ (R01333, EC 1.2.1.21). Catalysed by lactaldehyde dehydrogenase / glycolaldehyde dehydrogenase: H650_02245.
Glycolate <=> Glyoxylate. Glycolate + NADP+ <=> Glyoxylate + NADPH + H+ (R00465, EC 1.1.1.79). Catalysed by glyoxylate/hydroxypyruvate/2-ketogluconate reductase: H650_14205; glyoxylate/hydroxypyruvate reductase: ghrA.
L-Glutamate => L-Glutamine. ATP + L-Glutamate + Ammonia <=> ADP + Orthophosphate + L-Glutamine (R00253, EC 6.3.1.2). Catalysed by glutamine synthetase: glnA (H650_15360).
D-Glycerate <=> 2-Hydroxy-3-oxopropanoate. D-Glycerate + NAD+ <=> 2-Hydroxy-3-oxopropanoate + NADH + H+ (R01745, EC 1.1.1.60). Catalysed by 2-hydroxy-3-oxopropionate reductase: garR (H650_12195).
D-Glycerate <=> 2-Hydroxy-3-oxopropanoate. D-Glycerate + NADP+ <=> 2-Hydroxy-3-oxopropanoate + NADPH + H+ (R01747, EC 1.1.1.60). Catalysed by 2-hydroxy-3-oxopropionate reductase: garR.
D-Glycerate => 2-Phospho-D-glycerate. D-Glycerate + ATP <=> 2-Phospho-D-glycerate + ADP (R08572, EC 2.7.1.165). Catalysed by glycerate 2-kinase: H650_12190, H650_19980.
Acetate => Acetyl-CoA. ATP + Acetate + CoA <=> AMP + Diphosphate + Acetyl-CoA (R00235, EC 6.2.1.1). Catalysed by acetyl-CoA synthetase: H650_17140.
4-Hydroxy-2-oxoglutarate <=> Pyruvate + Glyoxylate (R00470, EC 4.1.3.42). Catalysed by 2-dehydro-3-deoxyphosphogluconate aldolase / (4S)-4-hydroxy-2-oxoglutarate aldolase: H650_04980.
N-Formylderivatives => Formate. N-Formyl-L-glutamate + H2O <=> Formate + L-Glutamate (R00525, EC 3.5.1.68). Catalysed by N-formylglutamate deformylase: H650_07655.
N-Formylderivatives => Formate. 10-Formyltetrahydrofolate + H2O <=> Formate + Tetrahydrofolate (R00944, EC 3.5.1.10). Catalysed by formyltetrahydrofolate deformylase: H650_01700.

## Compounds on the reference map, across all species
Oxygen; CO2; Ammonia; Pyruvate; Acetyl-CoA; L-Glutamate; 2-Oxoglutarate; Hydrogen peroxide; Acetate; Oxaloacetate; Glycine; Succinate; Glyoxylate; Formate; L-Glutamine; L-Serine; Succinyl-CoA; Propanoyl-CoA; Glycerone phosphate; Butanoyl-CoA; (S)-Malate; Citrate; Glycolate; Hydroxypyruvate; 3-Phospho-D-glycerate; Oxalate; D-Glycerate; Glycolaldehyde; Isocitrate; Oxalyl-CoA; Acetoacetyl-CoA; cis-Aconitate; meso-Tartaric acid; 2-Phospho-D-glycerate; (S)-Methylmalonyl-CoA; Formyl-CoA; Crotonoyl-CoA; Pentanoyl-CoA; (R,R)-Tartaric acid; Dihydroxyfumarate; 2-Phosphoglycolate; 4-Hydroxy-2-oxoglutarate; 2-Hydroxy-3-oxopropanoate; D-Ribulose 1,5-bisphosphate; (R)-Methylmalonyl-CoA; Ethylene glycol; Mesaconate; 3-Ethylmalate; 3-Oxalomalate; 3-Propylmalate; Formyl phosphate; 2-Hydroxy-3-oxoadipate; 2-Hydroxy-3-oxosuccinate; trans-2,3-Epoxysuccinate; (R)-3-Hydroxybutanoyl-CoA; L-threo-3-Methylaspartate; L-Malyl-CoA; L-erythro-3-Methylmalyl-CoA; 2-Methylfumaryl-CoA; N-Formylderivatives; (2S)-Ethylmalonyl-CoA; (2S)-Methylsuccinyl-CoA; (2R)-Ethylmalonyl-CoA; D-Ribulose 1-phosphate

## Modules complete in this genome
Glyoxylate cycle (M00012)
Glycine cleavage system (M00621)

## Related pathways
Glycolysis / Gluconeogenesis; Citrate cycle (TCA cycle); Pentose phosphate pathway; Ascorbate and aldarate metabolism; Fatty acid degradation; Purine metabolism; Alanine, aspartate and glutamate metabolism; Glycine, serine and threonine metabolism; Pyruvate metabolism; Vitamin B6 metabolism; Nitrogen metabolism
